One subsystem of reconC (resendislab/Modeling_Heterogeneity_Cancer_Metabolism_MICOM), a genome-scale metabolic model of Homo sapiens: 14 reactions.

1. 5-glutamyl-10FTHF transport, lysosomal
   10-formyltetrahydrofolate-[Glu](5) [cytoplasm] => 10-formyltetrahydrofolate-[Glu](5) [lysosome]
   Evidence: PMID 11375437
   Note: carrier-mediated transport - but which and how is unknown IT

2. 6-glutamyl-10FTHF transport, lysosomal
   10-formyltetrahydrofolate-[Glu](6) [cytoplasm] => 10-formyltetrahydrofolate-[Glu](6) [lysosome]
   Evidence: PMID 11375437
   Note: carrier-mediated transport - but which and how is unknown IT

3. 7-glutamyl-10FTHF transport, lysosomal
   10-formyltetrahydrofolate-[Glu](7) [cytoplasm] => 10-formyltetrahydrofolate-[Glu](7) [lysosome]
   Evidence: PMID 11375437
   Note: carrier-mediated transport - but which and how is unknown IT

4. 10-Formyltetrahydrofolate lysosomal transport via diffusion
   10-formyltetrahydrofolate(2-) [cytoplasm] <=> 10-formyltetrahydrofolate(2-) [lysosome]
   Evidence: PMID 11375437

5. 5-glutamyl-DHF transport, lysosomal
   pentaglutamyl folate (DHF) [cytoplasm] => pentaglutamyl folate (DHF) [lysosome]
   Evidence: PMID 11375437
   Note: carrier-mediated transport - but which and how is unknown IT

6. 5-glutamyl-THF transport, lysosomal
   pentaglutamyl folate (THF) [cytoplasm] => pentaglutamyl folate (THF) [lysosome]
   Evidence: PMID 11375437
   Note: carrier-mediated transport - but which and how is unknown IT

7. 6-glutamyl-DHF transport, lysosomal
   hexaglutamyl folate (DHF) [cytoplasm] => hexaglutamyl folate (DHF) [lysosome]
   Evidence: PMID 11375437
   Note: carrier-mediated transport - but which and how is unknown IT

8. 6-glutamyl-THF transport, lysosomal
   hexaglutamyl folate (THF) [cytoplasm] => hexaglutamyl folate (THF) [lysosome]
   Evidence: PMID 11375437
   Note: carrier-mediated transport - but which and how is unknown IT

9. 7-glutamyl-DHF transport, lysosomal
   heptaglutamyl folate (DHF) [cytoplasm] => heptaglutamyl folate (DHF) [lysosome]
   Evidence: PMID 11375437
   Note: carrier-mediated transport - but which and how is unknown IT

10. 7-glutamyl-THF transport, lysosomal
   heptaglutamyl folate (THF) [cytoplasm] => heptaglutamyl folate (THF) [lysosome]
   Evidence: PMID 11375437
   Note: carrier-mediated transport - but which and how is unknown IT

11. dihydrofolate reversible lysosomal transport
   dihydrofolate(2-) [cytoplasm] <=> dihydrofolate(2-) [lysosome]
   Evidence: PMID 11375437

12. Glutamate transport, lysosomal
   L-glutamate(1-) [lysosome] => L-glutamate(1-) [cytoplasm]

13. H2O transport, lysosomal
   H2O [cytoplasm] <=> H2O [lysosome]

14. 5,6,7,8-Tetrahydrofolate transport, diffusion, lysosomal
   (6S)-5,6,7,8-tetrahydrofolate(2-) [cytoplasm] <=> (6S)-5,6,7,8-tetrahydrofolate(2-) [lysosome]
   Evidence: PMID 11375437

Subsystem: Transport, lysosomal